Isoquinoline alkaloid biosynthesis in Staphylococcus aureus (strain N315)
Subsystem of Path2Models BMID000000140807, a genome-scale metabolic model of Staphylococcus aureus (strain N315). It holds 2 reactions and 2 genes.
The model assigns no subsystems; reactions are grouped by the KEGG pathway of their KEGG reaction, so a group may be only a fragment of its pathway. Arrows are two-way because the pipeline did not curate directions.

reaction | equation | compartment | EC | gene rule | PMID
MNXR32524_i: L-tyrosine:2-oxoglutarate aminotransferase | 2-oxoglutarate + L-tyrosine zwitterion ⇌ 3-(4-hydroxyphenyl)pyruvate + L-glutamate | intracellular | 2.6.1.1, 2.6.1.5, 2.6.1.57, 2.6.1.9 | SA0679 or SA2469 | -
MNXR14134_i: L-Tyrosine:oxygen oxidoreductase (deaminating) | H(+) + H2O + dioxygen + L-tyrosine zwitterion ⇌ H(+) + NH4(+) + 3-(4-hydroxyphenyl)pyruvate + hydrogen peroxide | intracellular | 1.4.3.2 | SA0679 or SA2469 | -

Genes: SA0679, SA2469